Cardiolipin Biosynthesis CL(i-12:0/i-16:0/i-20:0/i-14:0) (SMP0052613, PW053521)

Organism: Homo sapiens
Category: Disease

Reactions and transport:
1. NADH + Dihydroxyacetone phosphate + Hydrogen Ion => NAD + Glycerol 3-phosphate; catalyst: Glycerol-3-phosphate dehydrogenase [NAD(+)], cytoplasmic (GPD1)
2. Isododecanoyl-CoA + Glycerol 3-phosphate => Coenzyme A + LPA(i-12:0/0:0); catalyst: Glycerol-3-phosphate acyltransferase 1, mitochondrial (GPAM)
3. LPA(i-12:0/0:0) + Isohexadecanoyl-CoA => Coenzyme A + PA(i-12:0/i-16:0); catalyst: 1-acyl-sn-glycerol-3-phosphate acyltransferase epsilon (AGPAT5)
4. Cytidine triphosphate + PA(i-12:0/i-16:0) => CDP-DG(i-12:0/i-16:0) + Pyrophosphate; catalyst: Phosphatidate cytidylyltransferase 2 (CDS2); EC 2.7.7.41
5. CDP-DG(i-12:0/i-16:0) + Glycerol 3-phosphate => Cytidine monophosphate + PGP(i-12:0/i-16:0); catalyst: CDP-diacylglycerol--glycerol-3-phosphate 3-phosphatidyltransferase, mitochondrial (PGS1); EC 2.7.8.5
6. Water + PGP(i-12:0/i-16:0) => PG(i-12:0/i-16:0) + Phosphate; catalyst: Phosphatidylglycerophosphatase and protein-tyrosine phosphatase 1 (PTPMT1)
7. PG(i-12:0/i-16:0) + CDP-DG(i-20:0/i-14:0) => Cytidine monophosphate + CL(i-12:0/i-16:0/i-20:0/i-14:0); catalyst: Cardiolipin synthase (CRLS1)

Linked pathways:
Glycolysis via Dihydroxyacetone phosphate

Proteins:
Phosphatidate cytidylyltransferase 2 (CDS2, O95674); Cardiolipin synthase (CRLS1, Q9UJA2); CDP-diacylglycerol--glycerol-3-phosphate 3-phosphatidyltransferase, mitochondrial (PGS1, Q32NB8); Glycerol-3-phosphate acyltransferase 1, mitochondrial (GPAM, Q9HCL2); Glycerol-3-phosphate dehydrogenase [NAD(+)], cytoplasmic (GPD1, P21695); Phosphatidylglycerophosphatase and protein-tyrosine phosphatase 1 (PTPMT1, Q8WUK0); 1-acyl-sn-glycerol-3-phosphate acyltransferase epsilon (AGPAT5, Q9NUQ2)

Metabolites:
CDP-DG(i-12:0/i-16:0); CDP-DG(i-20:0/i-14:0); CL(i-12:0/i-16:0/i-20:0/i-14:0); Coenzyme A; Cytidine monophosphate; Cytidine triphosphate; Dihydroxyacetone phosphate; Glycerol 3-phosphate; Hydrogen Ion; Isododecanoyl-CoA; Isohexadecanoyl-CoA; LPA(i-12:0/0:0); NAD; NADH; PA(i-12:0/i-16:0); PG(i-12:0/i-16:0); PGP(i-12:0/i-16:0); Phosphate; Pyrophosphate; Water

Summary:
Cardiolipin (CL) is an important component of the inner mitochondrial membrane where it constitutes about 20% of the total lipid composition. It is essential for the optimal function of numerous enzymes that are involved in mitochondrial energy metabolism. (Wikipedia) Cardiolipin biosynthesis occurs mainly in the mitochondria, but there also exists an alternative synthesis route for CDP-diacylglycerol that takes place in the endoplasmic reticulum. This second route may supplement this pathway. All membrane-localized enzymes are coloured dark green in the image. First, dihydroxyacetone phosphate (or glycerone phosphate) from glycolysis is used by the cytosolic enzyme glycerol-3-phosphate dehydrogenase [NAD(+)] to synthesize sn-glycerol 3-phosphate. Second, the mitochondrial outer membrane enzyme glycerol-3-phosphate acyltransferase esterifies an acyl-group to the sn-1 position of sn-glycerol 3-phosphate to form 1-acyl-sn-glycerol 3-phosphate (lysophosphatidic acid or LPA). Third, the enzyme 1-acyl-sn-glycerol-3-phosphate acyltransferase converts LPA into phosphatidic acid (PA or 1,2-diacyl-sn-glycerol 3-phosphate) by esterifying an acyl-group to the sn-2 position of the glycerol backbone. PA is then transferred to the inner mitochondrial membrane to continue cardiolipin synthesis. Fourth, magnesium-dependent phosphatidate cytidylyltransferase catalyzes the conversion of PA into CDP-diacylglycerol. Fifth, CDP-diacylglycerol--glycerol-3-phosphate 3-phosphatidyltransferase synthesizes phosphatidylglycerophosphate (PGP). Sixth, phosphatidylglycerophosphatase and protein-tyrosine phosphatase dephosphorylates PGP to form phosphatidylglycerol (PG). Last, cardiolipin synthase catalyzes the synthesis of cardiolipin by transferring a phosphatidyl group from a second CDP-diacylglycerol to PG. It requires a divalent metal cation cofactor. Newly synthesized cardiolipins undergo remodeling, a process carried out by the enzyme tafazzin. A mutated tafazzin gene disrupts this post-synthetic remodeling and causes Barth syndrome (BTHS), an X-linked human disease (PMID: 16973164). BTHS patients seem to lack acyl specificity and consequently, many potential cardiolipin species can exist (PMID: 16226238).

References:
PMID 16678169, PMID 21173190, PMID 22409430, PMID 18238778, PMID 16460752, PMID 24549054, PMID 7772607, PMID 14702039, PMID 17974005